One subsystem of Path2Models BMID000000142607, a genome-scale metabolic model of Bifidobacterium breve (strain NCIMB 8807 / UCC2003): 2 reactions and 2 genes.
The model assigns no subsystems; reactions are grouped by the KEGG pathway of their KEGG reaction, so a group may be only a fragment of its pathway. Arrows are two-way because the pipeline did not curate directions.

1. dTDPglucose 4,6-hydro-lyase, EC 4.2.1.46
   H2O + dTDP-4-dehydro-6-deoxy-alpha-D-glucose <-> dTDP-alpha-D-glucose  (intracellular)
   Genes: Bbr_1799

2. dTTP:alpha-D-glucose-1-phosphate thymidylyltransferase, EC 2.7.7.24, 2.7.7.33
   H(+) + diphosphate(3-) + dTDP-alpha-D-glucose <-> H(+) + dTTP(3-) + alpha-D-glucose 1-phosphate(2-)  (intracellular)
   Genes: Bbr_1797

Subsystem: Polyketide sugar unit biosynthesis